AGORA2 Escherichia coli O104 H4 str Ec11 9941: Vitamin B12 metabolism
Organism: Escherichia coli O104 H4 str Ec11 9941
21 reactions and 14 genes.

- adenosyl-cobyric acid + 1-Aminopropan-2-ol <=> Adenosyl cobinamide + H2O in the cytosol. adenosylcobinamide amidohydrolase (EC 3.5.1.90), encoded by WP_001386777.1.
- Adenosyl cobinamide + ATP => Adenosyl cobinamide phosphate + ADP + H+ in the cytosol. Adenosyl cobinamide kinase (EC 2.7.1.156), encoded by AK817_RS00975 or (AK817_RS15375 or WP_000951795.1).
- Adenosyl cobinamide phosphate + GTP + H+ => Adenosine-GDP-cobinamide + Diphosphate in the cytosol. Adenosyl cobinamide phosphate guanyltransferase (EC 2.7.1.156), encoded by 1240759.3.183_35.peg.
- Adenosine-GDP-cobinamide + N1-(alpha-D-ribosyl)-5,6-dimethylbenzimidazole => Adenosylcobalamin + GMP + H+ in the cytosol. Adenosylcobalamin 5-phosphate synthase (EC 3.1.3.73), encoded by 1240759.3.182_37.peg.
- ATP + Cob(I)alamin + H+ <=> Adenosylcobalamin + triphosphate(5-) in the cytosol. cob(I)alamin adenosyltransferase (EC 2.5.1.17), no gene assigned.
- ATP + Cobinamide + H+ <=> Adenosyl cobinamide + triphosphate(5-) in the cytosol. Cobinamide adenyltransferase (EC 2.5.1.17), encoded by AK817_RS23010.
- Adenosyl cobinamide + GTP => Adenosyl cobinamide phosphate + GDP + H+ in the cytosol. Adenosyl cobinamide kinase (GTP) (EC 2.7.1.156), encoded by AK817_RS00975 or (AK817_RS15375 or WP_000951795.1).
- adenosyl-cobyric acid + 1-Aminopropan-2-ol + ATP => Adenosyl cobinamide + ADP + H+ + phosphate in the cytosol. adenosylcobinamide-phosphate synthase (EC 6.3.1.10), encoded by 1240759.3.4363.peg.
- adenosyl-cobyric acid + D-1-Aminopropan-2-ol O-phosphate + ATP => Adenosyl cobinamide phosphate + ADP + H+ + phosphate in the cytosol. adenosylcobinamide-phosphate synthase (EC 6.3.1.10), encoded by 1240759.3.4363.peg.
- S-Adenosyl-L-methionine + cobalt-precorrin 4 => S-Adenosyl-L-homocysteine + cobalt-precorrin 5 + H+ in the cytosol. precorrin-4 C11-methyltransferase (EC 2.1.1.133), no gene assigned.
- S-Adenosyl-L-methionine + Precorrin 1 <=> S-Adenosyl-L-homocysteine + dihydrosirohydrochlorin in the cytosol. S adenosyl L methionine precorrin 1 C methyltransferase, encoded by AK817_RS08600.
- S-Adenosyl-L-methionine + Uroporphyrinogen III <=> S-Adenosyl-L-homocysteine + H+ + Precorrin 1 in the cytosol. S adenosyl L methionine uroporphyrinogen III C methyltransferase, encoded by AK817_RS08600.
- dihydrosirohydrochlorin + NAD+ => H+ + NADH + sirohydrochlorin in the cytosol. sirohydrochlorin dehydrogenase (NAD) (EC 1.3.1.76, 2.1.1.107), encoded by 1240759.3.1713_1.peg or 1240759.3.1713_1.peg.
- Fe2+ + sirohydrochlorin => 3 H+ + Siroheme in the cytosol. sirohydrochlorin ferrochelatase (EC 2.1.1.107, 1.3.1.76, 4.99.1.4), encoded by AK817_RS08600.
- S-Adenosyl-L-methionine + cobalt-precorrin 5 + H2O => Acetaldehyde + S-Adenosyl-L-homocysteine + cobalt-precorrin 6 + H+ in the cytosol. precorrin-5 C1-methyltransferase (EC 2.1.1.-), no gene assigned.
- 2 S-Adenosyl-L-methionine + Coproporphyrinogen III => 2 CO2 + 2 5-Deoxyadenosine + 2 L-methionine + Protoporphyrinogen IX in the cytosol. Oxygen Independent coproporphyrinogen-III oxidase (EC 1.3.99.22), encoded by AK817_RS11555.
- 3 Fumarate + Protoporphyrinogen IX => Protoporphyrin + 3 Succinate in the cytosol. protoporphyrinogen oxidase (anaerobic) (EC 1.3.3.4), encoded by AK817_RS11465.
- 2 Cob(II)yrinate a,c diamide + NADH => 2 Cob(I)yrinate a,c diamide + H+ + NAD+ in the cytosol. cob(II)yrinic acid a,c-diamide reductase (EC 1.16.8.1), no gene assigned.
- ATP + Cob(I)yrinate a,c diamide + H+ => Adenosyl cobyrinate diamide + triphosphate(5-) in the cytosol. cob(I)yrinic acid a,c-diamide adenosyltransferase (EC 2.5.1.17), encoded by 1240759.3.4577_29.peg.
- ATP + L-threonine => ADP + H+ + L-Threonine O-3-phosphate in the cytosol. L threonine kinase (EC 2.7.1.177), no gene assigned.
- N1-(5-Phospho-alpha-D-ribosyl)-5,6-dimethylbenzimidazole + H2O => phosphate + N1-(alpha-D-ribosyl)-5,6-dimethylbenzimidazole in the cytosol. alpha-ribazole 5-phosphate phosphatase (EC 3.1.3.-), encoded by AK817_RS18310.